Path2Models BMID000000142604: Fatty acid degradation
Organism: Halobacillus halophilus (strain ATCC 35676 / DSM 2266 / JCM 20832 / NBRC 102448/ NCIMB 2269)
20 reactions and 16 genes.
The model assigns no subsystems; reactions are grouped by the KEGG pathway of their KEGG reaction, so a group may be only a fragment of its pathway. Arrows are two-way because the pipeline did not curate directions.

reaction | equation | compartment | EC | gene rule | PMID
MNXR1863_i: (S)-3-Hydroxybutanoyl-CoA hydro-lyase | H2O + crotonoyl-CoA(4-) <=> (S)-3-hydroxybutanoyl-CoA(4-) | intracellular | 4.2.1.-, 4.2.1.116, 4.2.1.17, 4.2.1.55 | HBHAL_3718 | -
MNXR2899_i: (S)-3-Hydroxybutanoyl-CoA:NAD+ oxidoreductase | H(+) + NADH(2-) + acetoacetyl-CoA(4-) <=> (S)-3-hydroxybutanoyl-CoA(4-) + NAD(+) | intracellular | 1.1.1.157, 1.1.1.211, 1.1.1.35 | HBHAL_3945 or HBHAL_1801 or HBHAL_4278 or HBHAL_4641 | -
MNXR2901_i: (S)-hydroxyhexanoyl-CoA:NAD+ oxidoreductase | H(+) + NADH(2-) + 3-oxohexanoyl-CoA <=> (S)-3-hydroxyhexanoyl-CoA + NAD(+) | intracellular | 1.1.1.211, 1.1.1.35 | HBHAL_3945 | -
MNXR1866_i: (S)-Hydroxyhexanoyl-CoA hydro-lyase | H2O + trans-hex-2-enoyl-CoA <=> (S)-3-hydroxyhexanoyl-CoA | intracellular | 4.2.1.-, 4.2.1.17, 4.2.1.74 | HBHAL_3718 | -
MNXR2902_i: (S)-hydroxyoctanoyl-CoA:NAD+ oxidoreductase | H(+) + NADH(2-) + 3-oxooctanoyl-CoA <=> (S)-3-hydroxyoctanoyl-CoA + NAD(+) | intracellular | 1.1.1.211, 1.1.1.35 | HBHAL_3945 | -
MNXR1867_i: (S)-Hydroxyoctanoyl-CoA hydro-lyase | H2O + trans-oct-2-enoyl-CoA <=> (S)-3-hydroxyoctanoyl-CoA | intracellular | 4.2.1.17, 4.2.1.74 | HBHAL_3718 | -
MNXR2903_i: (S)-hydroxydecanoyl-CoA:NAD+ oxidoreductase | H(+) + NADH(2-) + 3-oxodecanoyl-CoA <=> (S)-3-hydroxydecanoyl-CoA + NAD(+) | intracellular | 1.1.1.211, 1.1.1.35 | HBHAL_3945 | -
MNXR1868_i: (S)-Hydroxydecanoyl-CoA hydro-lyase | H2O + trans-dec-2-enoyl-CoA <=> (S)-3-hydroxydecanoyl-CoA | intracellular | 4.2.1.17, 4.2.1.74 | HBHAL_3718 | -
MNXR2904_i: (S)-3-hydroxydodecanoyl-CoA:NAD+ oxidoreductase | H(+) + NADH(2-) + 3-oxolauroyl-CoA <=> (S)-3-hydroxylauroyl-CoA + NAD(+) | intracellular | 1.1.1.211, 1.1.1.35 | HBHAL_3945 | -
MNXR1869_i: (S)-3-Hydroxydodecanoyl-CoA hydro-lyase | H2O + trans-dodec-2-enoyl-CoA(4-) <=> (S)-3-hydroxylauroyl-CoA | intracellular | 4.2.1.17, 4.2.1.74 | HBHAL_3718 | -
MNXR5765_i: primary_alcohol:NAD+ oxidoreductase | H(+) + NADH(2-) + aldehyde <=> NAD(+) + a primary alcohol | intracellular | 1.1.1.1, 1.1.1.71 | HBHAL_1575 or HBHAL_2971 | -
MNXR2905_i: (S)-3-Hydroxytetradecanoyl-CoA:NAD+ oxidoreductase | H(+) + NADH(2-) + 3-oxotetradecanoyl-CoA <=> (S)-3-hydroxytetradecanoyl-CoA + NAD(+) | intracellular | 1.1.1.211, 1.1.1.35 | HBHAL_3945 | -
MNXR1870_i: (S)-3-Hydroxytetradecanoyl-CoA hydro-lyase | H2O + trans-tetradec-2-enoyl-CoA <=> (S)-3-hydroxytetradecanoyl-CoA | intracellular | 4.2.1.17, 4.2.1.74 | HBHAL_3718 | -
MNXR5569_i: Aldehyde:NAD+ oxidoreductase | H2O + aldehyde + NAD(+) <=> 2 H(+) + NADH(2-) + fatty acid anion | intracellular | 1.2.1.3, 1.2.1.5 | HBHAL_1905 | -
MNXR59605_i: Fatty acid,reduced-flaboprotein:oxygen oxidoreductase (RH-hydroxylating or -epoxidizing) | 2-hydroxy fatty acid + H2O + an oxidized flavoprotein <=> a reduced flavoprotein + dioxygen + fatty acid anion | intracellular | 1.14.14.1 | HBHAL_1310 | -
MNXR2906_i: (S)-3-Hydroxyhexadecanoyl-CoA:NAD+ oxidoreductase | H(+) + NADH(2-) + 3-oxopalmitoyl-CoA(4-) <=> NAD(+) + (S)-3-hydroxypalmitoyl-CoA | intracellular | 1.1.1.211, 1.1.1.35 | HBHAL_3945 | -
MNXR1871_i: (S)-3-Hydroxyhexadecanoyl-CoA hydro-lyase | H2O + (E)-hexadec-2-enoyl-CoA <=> (S)-3-hydroxypalmitoyl-CoA | intracellular | 4.2.1.17, 4.2.1.74 | HBHAL_3718 | -
MNXR343_i: butanoyl-CoA:acetyl-CoA C-butanoyltransferase | CoA + 3-oxohexanoyl-CoA <=> acetyl-CoA(4-) + butanoyl-CoA | intracellular | 2.3.1.155, 2.3.1.16, 2.3.1.9 | HBHAL_1530 or HBHAL_1543 or HBHAL_2033 or HBHAL_4642 | -
MNXR341_i: Acetyl-CoA:acetyl-CoA C-acetyltransferase | CoA + acetoacetyl-CoA(4-) <=> 2 acetyl-CoA(4-) | intracellular | 2.3.1.16, 2.3.1.9 | HBHAL_1530 or HBHAL_1543 or HBHAL_2033 or HBHAL_4642 | -
MNXR2003_i: Palmitate:CoA ligase (AMP-forming) | diphosphate(3-) + AMP + palmitoyl-CoA <=> palmitate + CoA + ATP | intracellular | 6.2.1.12, 6.2.1.3 | HBHAL_2237 or HBHAL_2983 or HBHAL_3720 | -